Glucosinolate biosynthesis in Rickettsia akari (strain Hartford)
Subsystem of Path2Models BMID000000141978, a genome-scale metabolic model of Rickettsia akari (strain Hartford). It holds 3 reactions and 1 gene.
The model assigns no subsystems; reactions are grouped by the KEGG pathway of their KEGG reaction, so a group may be only a fragment of its pathway. Arrows are two-way because the pipeline did not curate directions.

1. L-Valine:2-oxoglutarate aminotransferase (MNXR32586_i), EC 2.6.1.42, 2.6.1.6
   3-methyl-2-oxobutanoate + L-glutamate ⇌ L-valine zwitterion + 2-oxoglutarate  (intracellular)
   Genes: A1C_03195

2. L-Isoleucine:2-oxoglutarate aminotransferase (MNXR31743_i), EC 2.6.1.42, 2.6.1.67
   2-oxoglutarate + L-isoleucine zwitterion ⇌ (S)-3-methyl-2-oxovalerate + L-glutamate  (intracellular)
   Genes: A1C_03195

3. L-Leucine:2-oxoglutarate aminotransferase (MNXR31792_i), EC 2.6.1.42, 2.6.1.6, 2.6.1.67
   4-methyl-2-oxopentanoate + L-glutamate ⇌ L-leucine zwitterion + 2-oxoglutarate  (intracellular)
   Genes: A1C_03195